# 2-Oxocarboxylic acid metabolism - Ktedonosporobacter rubrisoli
KEGG pathway kbs01210
Organism: Ktedonosporobacter rubrisoli (Prokaryotes > Bacteria > Chloroflexota > Ktedonosporobacter)
Derived from the reference map by orthology, which does not show that the pathway is active here.
Class: Pathway map

2-Oxocarboxylic acids, also called 2-oxo acids and alpha-keto acids, are the most elementary set of metabolites that includes pyruvate (2-oxopropanoate), 2-oxobutanoate, oxaloacetate (2-oxosuccinate) and 2-oxoglutarate. This diagram illustrates the architecture of chain extension and modification reaction modules for 2-oxocarboxylic acids. The chain extension module RM001 is a tricarboxylic pathway where acetyl-CoA derived carbon is used to extend the chain length by one. The chain modification modules RM002 (including RM032) and RM033, together with a reductive amination step (RC00006 or RC00036), generate basic and branched-chain amino acids, respectively. The modification module RM030 is used in the biosynthesis of glucosinolates, a class of plant secondary metabolites, for conversion to oxime followed by addition of thio-glucose moiety. Furthermore, the chain extension from 2-oxoadipate to 2-oxosuberate is followed by coenzyme B biosynthesis in methonogenic archaea.

[Valine/isoleucine biosynthesis, pyruvate => valine / 2-oxobutanoate => isoleucine (module M00019, complete in this genome)]
1) Pyruvate => (S)-2-Acetolactate. (S)-2-Acetolactate + CO2 <=> 2 Pyruvate (R00226, EC 2.2.1.6). Catalysed by acetolactate synthase I/II/III large subunit: EPA93_18215, EPA93_35230, ilvB (EPA93_41390); acetolactate synthase I/III small subunit: ilvN (EPA93_41395).
2) (S)-2-Acetolactate <=> 3-Hydroxy-3-methyl-2-oxobutanoic acid (R05071, EC 1.1.1.86). Catalysed by ketol-acid reductoisomerase: ilvC (EPA93_41400).
3) 3-Hydroxy-3-methyl-2-oxobutanoic acid => (R)-2,3-Dihydroxy-3-methylbutanoate. (R)-2,3-Dihydroxy-3-methylbutanoate + NADP+ <=> 3-Hydroxy-3-methyl-2-oxobutanoic acid + NADPH + H+ (R04440, EC 1.1.1.86). Catalysed by ketol-acid reductoisomerase: ilvC.
  Alternative to steps 2-3: (S)-2-Acetolactate => (R)-2,3-Dihydroxy-3-methylbutanoate. (R)-2,3-Dihydroxy-3-methylbutanoate + NADP+ <=> (S)-2-Acetolactate + NADPH + H+ (R04439, EC 1.1.1.86). Catalysed by ketol-acid reductoisomerase: ilvC.
4) (R)-2,3-Dihydroxy-3-methylbutanoate => 3-Methyl-2-oxobutanoic acid. (R)-2,3-Dihydroxy-3-methylbutanoate <=> 3-Methyl-2-oxobutanoic acid + H2O (R04441, EC 4.2.1.9). Catalysed by dihydroxy-acid dehydratase: ilvD (EPA93_16515), ilvD (EPA93_38855).
5) 3-Methyl-2-oxobutanoic acid <=> L-Valine. L-Valine + 2-Oxoglutarate <=> 3-Methyl-2-oxobutanoic acid + L-Glutamate (R01214, EC 2.6.1.42). Catalysed by branched-chain amino acid aminotransferase: EPA93_17635, EPA93_30740.
6) New starting compound: 2-Oxobutanoate => (S)-2-Aceto-2-hydroxybutanoate. Pyruvate + 2-Oxobutanoate <=> (S)-2-Aceto-2-hydroxybutanoate + CO2 (R08648, EC 2.2.1.6). Catalysed by acetolactate synthase I/II/III large subunit: EPA93_18215, EPA93_35230, ilvB; acetolactate synthase I/III small subunit: ilvN.
7) (S)-2-Aceto-2-hydroxybutanoate <=> (R)-3-Hydroxy-3-methyl-2-oxopentanoate (R05069, EC 1.1.1.86). Catalysed by ketol-acid reductoisomerase: ilvC.
8) (R)-3-Hydroxy-3-methyl-2-oxopentanoate => (R)-2,3-Dihydroxy-3-methylpentanoate. (R)-2,3-Dihydroxy-3-methylpentanoate + NADP+ <=> (R)-3-Hydroxy-3-methyl-2-oxopentanoate + NADPH + H+ (R05068, EC 1.1.1.86). Catalysed by ketol-acid reductoisomerase: ilvC.
9) (R)-2,3-Dihydroxy-3-methylpentanoate => (S)-3-Methyl-2-oxopentanoic acid. (R)-2,3-Dihydroxy-3-methylpentanoate <=> (S)-3-Methyl-2-oxopentanoic acid + H2O (R05070, EC 4.2.1.9). Catalysed by dihydroxy-acid dehydratase: ilvD.
10) (S)-3-Methyl-2-oxopentanoic acid <=> L-Isoleucine. L-Isoleucine + 2-Oxoglutarate <=> (S)-3-Methyl-2-oxopentanoic acid + L-Glutamate (R02199, EC 2.6.1.42). Catalysed by branched-chain amino acid aminotransferase: EPA93_17635, EPA93_30740.

[Citrate cycle, first carbon oxidation, oxaloacetate => 2-oxoglutarate (module M00010, complete in this genome)]
1) Oxaloacetate + Acetyl-CoA => Citrate. Citrate + CoA <=> Acetyl-CoA + H2O + Oxaloacetate (R00351, EC 2.3.3.1, 2.3.3.3). Catalysed by citrate synthase: EPA93_10630, EPA93_12525, EPA93_18010, EPA93_35425, EPA93_38350; citrate (Re)-synthase: EPA93_18005.
2) Citrate => Isocitrate. Citrate <=> cis-Aconitate + H2O (R01325, EC 4.2.1.3). Catalysed by aconitate hydratase: acnA (EPA93_12530), acnA (EPA93_12535), acnA (EPA93_39735). Then: Isocitrate <=> cis-Aconitate + H2O (R01900, EC 4.2.1.3). Catalysed by aconitate hydratase: acnA. Alternatively: Citrate <=> Isocitrate (R01324, EC 4.2.1.3). Catalysed by aconitate hydratase: acnA.
3) Isocitrate => 2-Oxoglutarate. Isocitrate + NADP+ <=> Oxalosuccinate + NADPH + H+ (R01899, EC 1.1.1.42). Catalysed by isocitrate dehydrogenase: EPA93_26765. Then: Oxalosuccinate <=> 2-Oxoglutarate + CO2 (R00268, EC 1.1.1.42). Catalysed by isocitrate dehydrogenase: EPA93_26765. Alternatively: Isocitrate + NADP+ <=> 2-Oxoglutarate + CO2 + NADPH + H+ (R00267, EC 1.1.1.42). Catalysed by isocitrate dehydrogenase: EPA93_26765. Alternatively: Isocitrate + NAD+ <=> 2-Oxoglutarate + CO2 + NADH + H+ (R00709, EC 1.1.1.41). Catalysed by isocitrate dehydrogenase (NAD+): EPA93_41690.

[Ornithine biosynthesis, glutamate => ornithine (module M00028, complete in this genome)]
1) L-Glutamate => N-Acetyl-L-glutamate. Acetyl-CoA + L-Glutamate <=> CoA + N-Acetyl-L-glutamate (R00259, EC 2.3.1.1). Catalysed by glutamate N-acetyltransferase / amino-acid N-acetyltransferase: argJ (EPA93_39225).
2) N-Acetyl-L-glutamate => N-Acetyl-L-glutamate 5-phosphate. ATP + N-Acetyl-L-glutamate <=> ADP + N-Acetyl-L-glutamate 5-phosphate (R02649, EC 2.7.2.8). Catalysed by acetylglutamate kinase: argB (EPA93_13495), argB (EPA93_18810).
3) N-Acetyl-L-glutamate 5-phosphate => N-Acetyl-L-glutamate 5-semialdehyde. N-Acetyl-L-glutamate 5-semialdehyde + Orthophosphate + NADP+ <=> N-Acetyl-L-glutamate 5-phosphate + NADPH + H+ (R03443, EC 1.2.1.38). Catalysed by N-acetyl-gamma-glutamyl-phosphate reductase: EPA93_18815.
4) N-Acetyl-L-glutamate 5-semialdehyde => N-Acetylornithine. N-Acetylornithine + 2-Oxoglutarate <=> N-Acetyl-L-glutamate 5-semialdehyde + L-Glutamate (R02283, EC 2.6.1.11). Catalysed by acetylornithine/N-succinyldiaminopimelate aminotransferase: EPA93_40610.
5) N-Acetylornithine => L-Ornithine. N-Acetylornithine + H2O <=> Acetate + L-Ornithine (R00669, EC 3.5.1.16). Catalysed by acetylornithine deacetylase: EPA93_17945, argE (EPA93_46780). Alternatively: N-Acetylornithine + L-Glutamate <=> L-Ornithine + N-Acetyl-L-glutamate (R02282, EC 2.3.1.35). Catalysed by glutamate N-acetyltransferase / amino-acid N-acetyltransferase: argJ.

[Lysine biosynthesis, mediated by LysW, 2-aminoadipate => lysine (module M00031, complete in this genome)]
1) L-2-Aminoadipate => LysW-gamma-L-alpha-aminoadipate. L-2-Aminoadipate + alpha-Aminoadipate carrier protein LysW + ATP <=> LysW-gamma-L-alpha-aminoadipate + ADP + Orthophosphate (R09775, EC 6.3.2.43). Catalysed by [lysine-biosynthesis-protein LysW]---L-2-aminoadipate ligase: lysX (EPA93_38760).
2) LysW-gamma-L-alpha-aminoadipate => LysW-gamma-L-alpha-aminoadipyl 6-phosphate. LysW-gamma-L-alpha-aminoadipate + ATP <=> LysW-gamma-L-alpha-aminoadipyl 6-phosphate + ADP (R09776, EC 2.7.2.17). Catalysed by [amino group carrier protein]-L-2-aminoadipate/L-glutamate 6-kinase: EPA93_38770.
3) LysW-gamma-L-alpha-aminoadipyl 6-phosphate => LysW-gamma-L-alpha-aminoadipate 6-semialdehyde. LysW-gamma-L-alpha-aminoadipyl 6-phosphate + NADPH + H+ <=> LysW-gamma-L-alpha-aminoadipate 6-semialdehyde + NADP+ + Orthophosphate (R09777, EC 1.2.1.103). Catalysed by [amino group carrier protein]-6-phospho-L-2-aminoadipate/5-phospho-L-glutamate reductase: EPA93_38765.
4) LysW-gamma-L-alpha-aminoadipate 6-semialdehyde => LysW-gamma-L-lysine. LysW-gamma-L-alpha-aminoadipate 6-semialdehyde + L-Glutamate <=> LysW-gamma-L-lysine + 2-Oxoglutarate (R09778, EC 2.6.1.118). Catalysed by [amino-group carrier protein]-gamma-(L-lysyl/L-ornithyl)-L-glutamate aminotransferase: EPA93_38775.
5) LysW-gamma-L-lysine => L-Lysine. LysW-gamma-L-lysine + H2O <=> L-Lysine + alpha-Aminoadipate carrier protein LysW (R09779, EC 3.5.1.130). Catalysed by [amino group carrier protein]-lysine/ornithine hydrolase: EPA93_38775.

[Leucine biosynthesis, 2-oxoisovalerate => 2-oxoisocaproate (module M00432, complete in this genome)]
1) 3-Methyl-2-oxobutanoic acid + Acetyl-CoA => alpha-Isopropylmalate. alpha-Isopropylmalate + CoA <=> Acetyl-CoA + 3-Methyl-2-oxobutanoic acid + H2O (R01213, EC 2.3.3.13). Catalysed by 2-isopropylmalate synthase: EPA93_26455, EPA93_35550, leuA (EPA93_43180).
2) alpha-Isopropylmalate => (2R,3S)-3-Isopropylmalate. alpha-Isopropylmalate <=> 2-Isopropylmaleate + H2O (R03968, EC 4.2.1.33). Catalysed by 3-isopropylmalate/(R)-2-methylmalate dehydratase large subunit: leuC (EPA93_16165), leuC (EPA93_26450), EPA93_38785, leuC (EPA93_46915); 3-isopropylmalate/(R)-2-methylmalate dehydratase small subunit: leuD (EPA93_16170), leuD (EPA93_26445), EPA93_38790, leuD (EPA93_46910). Then: (2R,3S)-3-Isopropylmalate <=> 2-Isopropylmaleate + H2O (R04001, EC 4.2.1.33). Catalysed by 3-isopropylmalate/(R)-2-methylmalate dehydratase large subunit: leuC, EPA93_38785; 3-isopropylmalate/(R)-2-methylmalate dehydratase small subunit: leuD, EPA93_38790.
3) (2R,3S)-3-Isopropylmalate => 4-Methyl-2-oxopentanoate. (2R,3S)-3-Isopropylmalate + NAD+ <=> (2S)-2-Isopropyl-3-oxosuccinate + NADH + H+ (R04426, EC 1.1.1.85). Catalysed by 3-isopropylmalate dehydrogenase: EPA93_38795, leuB (EPA93_43040). Then: 4-Methyl-2-oxopentanoate + CO2 <=> (2S)-2-Isopropyl-3-oxosuccinate (R01652). Non-enzymatic.

[Ornithine biosynthesis, mediated by LysW, glutamate => ornithine (module M00763, partly present)]
1) L-Glutamate => LysW-L-glutamate. Reaction R10929. No gene is listed for this step.
2) LysW-L-glutamate => LysW-L-glutamyl 5-phosphate. LysW-L-glutamate + ATP <=> LysW-L-glutamyl 5-phosphate + ADP (R10930, EC 2.7.2.19). Catalysed by [amino group carrier protein]-L-2-aminoadipate/L-glutamate 6-kinase: EPA93_38770.
3) LysW-L-glutamyl 5-phosphate => LysW-L-glutamate 5-semialdehyde. LysW-L-glutamyl 5-phosphate + NADPH + H+ <=> LysW-L-glutamate 5-semialdehyde + NADP+ + Orthophosphate (R10931, EC 1.2.1.106). Catalysed by [amino group carrier protein]-6-phospho-L-2-aminoadipate/5-phospho-L-glutamate reductase: EPA93_38765.
4) LysW-L-glutamate 5-semialdehyde => LysW-L-ornithine. LysW-L-glutamate 5-semialdehyde + L-Glutamate <=> LysW-L-ornithine + 2-Oxoglutarate (R10932, EC 2.6.1.-). Catalysed by [amino-group carrier protein]-gamma-(L-lysyl/L-ornithyl)-L-glutamate aminotransferase: EPA93_38775.
5) LysW-L-ornithine => L-Ornithine. LysW-L-ornithine + H2O <=> L-Ornithine + alpha-Aminoadipate carrier protein LysW (R10933, EC 3.5.1.132). Catalysed by [amino group carrier protein]-lysine/ornithine hydrolase: EPA93_38775.

[Isoleucine biosynthesis, pyruvate => 2-oxobutanoate (module M00535, partly present)]
1) Pyruvate => (R)-2-Methylmalate. Reaction R07399. No gene is listed for this step.
2) (R)-2-Methylmalate => 2-Methylmaleate. (R)-2-Methylmalate <=> 2-Methylmaleate + H2O (R03896, EC 4.2.1.35). Catalysed by 3-isopropylmalate/(R)-2-methylmalate dehydratase large subunit: leuC, EPA93_38785; 3-isopropylmalate/(R)-2-methylmalate dehydratase small subunit: leuD, EPA93_38790.
3) 2-Methylmaleate => D-erythro-3-Methylmalate. 2-Methylmaleate + H2O <=> D-erythro-3-Methylmalate (R03898, EC 4.2.1.35). Catalysed by 3-isopropylmalate/(R)-2-methylmalate dehydratase large subunit: leuC, EPA93_38785; 3-isopropylmalate/(R)-2-methylmalate dehydratase small subunit: leuD, EPA93_38790.
4) D-erythro-3-Methylmalate => 2-Oxobutanoate. 2-Oxobutanoate + CO2 + NADH + H+ <=> D-erythro-3-Methylmalate + NAD+ (R00994, EC 1.1.1.85). Catalysed by 3-isopropylmalate dehydrogenase: EPA93_38795, leuB.

[Further reactions]
  2-Oxoglutarate + Acetyl-CoA => (R)-2-Hydroxybutane-1,2,4-tricarboxylate. Acetyl-CoA + H2O + 2-Oxoglutarate <=> (R)-2-Hydroxybutane-1,2,4-tricarboxylate + CoA (R00271, EC 2.3.3.14). Catalysed by homocitrate synthase: EPA93_38780.
  L-Aspartate => 4-Phospho-L-aspartate. ATP + L-Aspartate <=> ADP + 4-Phospho-L-aspartate (R00480, EC 2.7.2.4). Catalysed by aspartate kinase: EPA93_25980.
  4-Phospho-L-aspartate => L-Aspartate 4-semialdehyde. L-Aspartate 4-semialdehyde + Orthophosphate + NADP+ <=> 4-Phospho-L-aspartate + NADPH + H+ (R02291, EC 1.2.1.11). Catalysed by aspartate-semialdehyde dehydrogenase: asd (EPA93_25985).
  Links 2-Oxoglutarate + L-Phenylalanine and L-Glutamate + Phenylpyruvate. L-Phenylalanine + 2-Oxoglutarate <=> Phenylpyruvate + L-Glutamate (R00694, EC 2.6.1.1). Catalysed by aspartate aminotransferase: EPA93_31465, EPA93_45810.
  Links 2-Oxoglutarate + L-Tyrosine and L-Glutamate + 3-(4-Hydroxyphenyl)pyruvate. L-Tyrosine + 2-Oxoglutarate <=> 3-(4-Hydroxyphenyl)pyruvate + L-Glutamate (R00734, EC 2.6.1.1). Catalysed by aspartate aminotransferase: EPA93_31465, EPA93_45810.
  2-Oxoglutarate => Succinyl-CoA. 2 Reduced ferredoxin + Succinyl-CoA + CO2 + 2 H+ <=> 2 Oxidized ferredoxin + 2-Oxoglutarate + CoA (R01197, EC 1.2.7.11, 1.2.7.3). Catalysed by 2-oxoglutarate/2-oxoacid ferredoxin oxidoreductase subunit alpha: EPA93_41860; 2-oxoglutarate/2-oxoacid ferredoxin oxidoreductase subunit beta: EPA93_41855.
  2-Oxoglutarate => Succinyl-CoA. 2-Oxoglutarate + CoA + NAD+ <=> Succinyl-CoA + CO2 + NADH + H+ (R08549, EC 1.2.1.105). Catalysed by 2-oxoglutarate dehydrogenase E1 component: EPA93_47375; dihydrolipoyl dehydrogenase: lpdA (EPA93_25320), EPA93_26425; 2-oxoglutarate dehydrogenase E2 component (dihydrolipoamide succinyltransferase): odhB (EPA93_47380).
  2-Oxoadipate => Glutaryl-CoA. 2-Oxoadipate + CoA + NAD+ <=> Glutaryl-CoA + CO2 + NADH + H+ (R01933, EC 1.2.1.-). Catalysed by dihydrolipoyl dehydrogenase: lpdA, EPA93_26425; 2-oxoglutarate dehydrogenase E2 component (dihydrolipoamide succinyltransferase): odhB.
  2-Oxoadipate <=> L-2-Aminoadipate. L-2-Aminoadipate + 2-Oxoglutarate <=> 2-Oxoadipate + L-Glutamate (R01939, EC 2.6.1.39). Catalysed by 2-aminoadipate transaminase: EPA93_19055, EPA93_21510.
  Pyruvate => Acetyl-CoA. Pyruvate + CoA + NAD+ <=> Acetyl-CoA + CO2 + NADH + H+ (R00209, EC 1.2.1.104). Catalysed by pyruvate dehydrogenase E1 component subunit alpha: pdhA (EPA93_26440), pdhA (EPA93_36425), pdhA (EPA93_39160); pyruvate dehydrogenase E1 component subunit beta: EPA93_26435, EPA93_36420, EPA93_39155; dihydrolipoyl dehydrogenase: lpdA, EPA93_26425; pyruvate dehydrogenase E2 component (dihydrolipoyllysine-residue acetyltransferase): EPA93_22060, EPA93_26430, EPA93_36415, EPA93_39150.
  Pyruvate => Acetyl-CoA. 2 Reduced ferredoxin + Acetyl-CoA + CO2 + 2 H+ <=> 2 Oxidized ferredoxin + Pyruvate + CoA (R01196, EC 1.2.7.11). Catalysed by 2-oxoglutarate/2-oxoacid ferredoxin oxidoreductase subunit alpha: EPA93_41860; 2-oxoglutarate/2-oxoacid ferredoxin oxidoreductase subunit beta: EPA93_41855.
  3-Methyl-2-oxobutanoic acid => 2-Methylpropanoyl-CoA. 3-Methyl-2-oxobutanoic acid + CoA + NAD+ <=> 2-Methylpropanoyl-CoA + CO2 + NADH + H+ (R01210, EC 1.2.1.25). Catalysed by 2-oxoisovalerate dehydrogenase E1 component subunit alpha: EPA93_46665; dihydrolipoyl dehydrogenase: lpdA, EPA93_26425; 2-oxoisovalerate dehydrogenase E2 component (dihydrolipoyl transacylase): EPA93_40240; 2-oxoisovalerate dehydrogenase E1 component: EPA93_46670.
  2-Oxobutanoate <=> (S)-2-Aminobutanoate. (S)-2-Aminobutanoate + 2-Oxoglutarate <=> 2-Oxobutanoate + L-Glutamate (R10991, EC 2.6.1.42). Catalysed by branched-chain amino acid aminotransferase: EPA93_17635, EPA93_30740.
  (S)-3-Methyl-2-oxopentanoic acid => (S)-2-Methylbutanoyl-CoA. (S)-3-Methyl-2-oxopentanoic acid + CoA + NAD+ <=> (S)-2-Methylbutanoyl-CoA + CO2 + NADH + H+ (R03171, EC 1.2.1.25). Catalysed by 2-oxoisovalerate dehydrogenase E1 component subunit alpha: EPA93_46665; dihydrolipoyl dehydrogenase: lpdA, EPA93_26425; 2-oxoisovalerate dehydrogenase E2 component (dihydrolipoyl transacylase): EPA93_40240; 2-oxoisovalerate dehydrogenase E1 component: EPA93_46670.
  Oxaloacetate <=> L-Aspartate. L-Aspartate + 2-Oxoglutarate <=> Oxaloacetate + L-Glutamate (R00355, EC 2.6.1.1). Catalysed by aspartate aminotransferase: EPA93_31465, EPA93_45810.
  alpha-Isopropylmalate => (2R,3S)-3-Isopropylmalate. (2R,3S)-3-Isopropylmalate <=> alpha-Isopropylmalate (R10170, EC 4.2.1.33). Catalysed by 3-isopropylmalate/(R)-2-methylmalate dehydratase large subunit: leuC, EPA93_38785; 3-isopropylmalate/(R)-2-methylmalate dehydratase small subunit: leuD, EPA93_38790.
  (2R,3S)-3-Isopropylmalate => 4-Methyl-2-oxopentanoate. (2R,3S)-3-Isopropylmalate + NAD+ <=> 4-Methyl-2-oxopentanoate + CO2 + NADH + H+ (R10052, EC 1.1.1.85). Catalysed by 3-isopropylmalate dehydrogenase: EPA93_38795, leuB.
  4-Methyl-2-oxopentanoate <=> L-Leucine. L-Leucine + 2-Oxoglutarate <=> 4-Methyl-2-oxopentanoate + L-Glutamate (R01090, EC 2.6.1.42). Catalysed by branched-chain amino acid aminotransferase: EPA93_17635, EPA93_30740.
  4-Methyl-2-oxopentanoate => 3-Methylbutanoyl-CoA. 4-Methyl-2-oxopentanoate + CoA + NAD+ <=> 3-Methylbutanoyl-CoA + CO2 + NADH + H+ (R01651, EC 1.2.1.25). Catalysed by 2-oxoisovalerate dehydrogenase E1 component subunit alpha: EPA93_46665; dihydrolipoyl dehydrogenase: lpdA, EPA93_26425; 2-oxoisovalerate dehydrogenase E2 component (dihydrolipoyl transacylase): EPA93_40240; 2-oxoisovalerate dehydrogenase E1 component: EPA93_46670.
  L-Alanine <=> Pyruvate. L-Alanine + Glyoxylate <=> Pyruvate + Glycine (R00369, EC 2.6.1.44, 2.6.1.-). Catalysed by alanine-glyoxylate transaminase / serine-glyoxylate transaminase / serine-pyruvate transaminase: EPA93_22185; 2-aminoadipate transaminase: EPA93_19055, EPA93_21510.
  2-(2'-Methylthio)ethylmalic acid <=> 3-(2'-Methylthio)ethylmalic acid (R08620, EC 4.2.1.170). Catalysed by 3-isopropylmalate/(R)-2-methylmalate dehydratase large subunit: leuC, EPA93_38785.
  Links 2-Oxo-5-methylthiopentanoic acid and Homomethionine. 2-Oxo-5-methylthiopentanoic acid + L-Amino acid <=> Homomethionine + 2-Oxo acid (R08622, EC 2.6.1.-). Catalysed by branched-chain amino acid aminotransferase: EPA93_17635, EPA93_30740.
  2-(3'-Methylthio)propylmalic acid <=> 3-(3'-Methylthio)propylmalic acid (R08624, EC 4.2.1.170). Catalysed by 3-isopropylmalate/(R)-2-methylmalate dehydratase large subunit: leuC, EPA93_38785.
  Links 2-Oxo-6-methylthiohexanoic acid and Dihomomethionine. 2-Oxo-6-methylthiohexanoic acid + L-Amino acid <=> Dihomomethionine + 2-Oxo acid (R08626, EC 2.6.1.-). Catalysed by branched-chain amino acid aminotransferase: EPA93_17635, EPA93_30740.
  2-(4'-Methylthio)butylmalic acid <=> 3-(4'-Methylthio)butylmalic acid (R08628, EC 4.2.1.170). Catalysed by 3-isopropylmalate/(R)-2-methylmalate dehydratase large subunit: leuC, EPA93_38785.
  2-(5'-Methylthio)pentylmalic acid <=> 3-(5'-Methylthio)pentylmalic acid (R08634, EC 4.2.1.170). Catalysed by 3-isopropylmalate/(R)-2-methylmalate dehydratase large subunit: leuC, EPA93_38785.
  2-(6'-Methylthio)hexylmalic acid <=> 3-(6'-Methylthio)hexylmalic acid (R08641, EC 4.2.1.170). Catalysed by 3-isopropylmalate/(R)-2-methylmalate dehydratase large subunit: leuC, EPA93_38785.
  2-(7'-Methylthio)heptylmalic acid <=> 3-(7'-Methylthio)heptylmalic acid (R08645, EC 4.2.1.170). Catalysed by 3-isopropylmalate/(R)-2-methylmalate dehydratase large subunit: leuC, EPA93_38785.

[Modules complete in this genome]
  Valine/isoleucine biosynthesis, pyruvate => valine / 2-oxobutanoate => isoleucine (M00019)
  Ornithine biosynthesis, glutamate => ornithine (M00028)
  Lysine biosynthesis, mediated by LysW, 2-aminoadipate => lysine (M00031)
  Citrate cycle, first carbon oxidation, oxaloacetate => 2-oxoglutarate (M00010)
  Leucine biosynthesis, 2-oxoisovalerate => 2-oxoisocaproate (M00432)
  Pyruvate oxidation, pyruvate => acetyl-CoA (M00307)

[Related pathways]
  Citrate cycle (TCA cycle); Arginine biosynthesis; Alanine, aspartate and glutamate metabolism; Glycine, serine and threonine metabolism; Cysteine and methionine metabolism; Valine, leucine and isoleucine biosynthesis; Lysine biosynthesis; Lysine degradation; Pyruvate metabolism; Propanoate metabolism; Methane metabolism
